One subsystem of Published model iVM679, a genome-scale metabolic model of an organism that the file does not name: 1 reaction.
The model file names no subsystems; reactions are grouped by the subsystem or pathway that their identifiers have in BiGG, VMH, KEGG or MetaCyc, so a group may be only a fragment of its pathway.

1. L-Aspartic acid:oxygen oxidoreductase (deaminating)
   asp-L + h2o + o2 <-> h2o2 + nh3 + oaa  (cytoplasm)

Subsystem: Alanine, aspartate and glutamate metabolism